SRR9275018.asm1 (Gibbons-Lab/2021_microbiome_course_data): Nitrogen metabolism
Organism: an organism or community that the file does not name
6 reactions and 3 genes.
The model file names no subsystems; reactions are grouped by the subsystem or pathway that their identifiers have in BiGG, VMH, KEGG or MetaCyc, so a group may be only a fragment of its pathway.

1. Allantoinase, EC 3.5.2.5
   Allantoin + H2O => Allantoate + H+  (cytosol)

2. Carboxylic acid dissociation
   CO2 + H2O <=> Carbonic acid  (cytosol)
   Genes: k141_2_207

3. Nitrite Reductase (Ubiquinole-8, periplasm)
   2 H+ [periplasm] + Nitrite [periplasm] + 3 Ubiquinol-8 [cytosol] => 2 H2O [periplasm] + Ammonium [periplasm] + 3 Ubiquinone-8 [cytosol]

4. Ureidoglycolate hydrolase, EC 3.5.1.116, 3.5.3.19
   H2O + 2 H+ + (-)-Ureidoglycolate => CO2 + Glyoxylate + 2 Ammonium  (cytosol)

5. Glutamate dehydrogenase (NAD), EC 1.4.1.2, 1.4.1.3, 1.4.1.4
   L-Glutamate + H2O + Nicotinamide adenine dinucleotide <=> 2-Oxoglutarate + 2 H+ + Nicotinamide adenine dinucleotide - reduced + Ammonia  (cytosol)
   Genes: k141_2_220

6. L-glutamate ferredoxin oxidoreductase, EC 1.4.7.1
   2-Oxoglutarate + 2 Reduced ferredoxin + L-Glutamine + 2 H+ => 2 Oxidized ferredoxin + 2 L-Glutamate  (cytosol)
   Genes: k141_53_11